AGORA2 Salmonella enterica subsp enterica serovar Hartford str 2012K 0272: Unassigned
Organism: Salmonella enterica subsp enterica serovar Hartford str 2012K 0272
6 reactions and 15 genes.

1. Oxaloacetate Decarboxylase, EC 1.1.1.38, 1.1.1.40, 4.1.1.-, 4.1.1.3
   H+ + Oxaloacetate → CO2 + Pyruvate  (cytosol)
   Genes: (L092_RS0116950 or L092_RS0119840) or L092_RS0119835 or L092_RS23295
   KEGG R00219; MetaNetX MNXR102097

2. Propanoate:CoA ligase (AMP-forming) irreversible
   ATP + H+ + Propionate → Propinol adenylate + Diphosphate  (cytosol)
   Genes: L092_RS0105205 or WP_000083877.1

3. Propinol Adenylate:Coa Ligase (AMP-Forming) Ec:6.2.1.17 Ec:6.2.1.1
   Propinol adenylate + CoA ⇌ AMP + H+ + Propanoyl-CoA  (cytosol)
   Genes: L092_RS0105205 or WP_000083877.1
   MetaNetX MNXR5630

4. ATP:(R)-Glycerate 3-Phosphotransferase Ec:2.7.1.31
   ATP + D-glycerate → 3-Phospho-D-glycerate + ADP + H+  (cytosol)
   Genes: (WP_000706477.1 or WP_000706367.1 or L092_RS0102420 or L092_RS0123050 or WP_000706331.1 or L092_RS0116580) or (L092_RS0110905 or L092_RS0116850)
   MetaNetX MNXR2756

5. Isocitrate:NADP+ Oxidoreductase (Decarboxylating) Ec:1.1.1.42
   Isocitrate + NADP+ ⇌ oxalatosuccinate(3-) + H+ + NADPH  (cytosol)
   Genes: L092_RS0109750
   KEGG R01899; MetaNetX MNXR105340

6. Oxalosuccinate:NADP+ Oxidoreductase (Decarboxylating) Ec:1.1.1.42
   oxalatosuccinate(3-) + H+ → 2-Oxoglutarate + CO2  (cytosol)
   Genes: L092_RS0109750
   KEGG R00268; MetaNetX MNXR105305